filtered-Reactions.tbl (DriesClose/Validation-PaRMMoSaHN): D-galactose detoxification
Organism: an organism or community that the file does not name
6 reactions and 3 genes.

reaction | equation | compartment | EC | gene rule | PMID
rxn00214_c0: UDPglucose 4-epimerase | UDP-glucose <=> UDP-galactose | cytosol | 5.1.3.2 | BCPNCO_07455 or BCPNCO_15130 | -
rxn00295_c0: UDP-N-acetyl-D-glucosamine 4-epimerase | UDP-N-acetylglucosamine <=> UDP-N-acetyl-D-galactosamine | cytosol | 5.1.3.2 | BCPNCO_07455 or BCPNCO_15130 | -
rxn00808_c0: ATP:D-galactose 1-phosphotransferase | ATP + Galactose => H+ + ADP + D-Galactose 1-phosphate | cytosol | 2.7.1.6 | BCPNCO_15125 | -
rxn02138_c0: dTDPglucose 4-epimerase | dTDPglucose <=> dTDP-galactose | cytosol | 5.1.3.2 | BCPNCO_07455 or BCPNCO_15130 | -
rxn15120_c0: ATP:D-galactose 1-phosphotransferase | ATP + beta D-Galactose => H+ + ADP + D-Galactose 1-phosphate | cytosol | 2.7.1.6 | BCPNCO_15125 | -
rxn15121_c0: ATP:D-galactose 1-phosphotransferase | ATP + alpha-D-Galactose => H+ + ADP + D-Galactose 1-phosphate | cytosol | 2.7.1.6 | BCPNCO_15125 | -

Genes: BCPNCO_07455, BCPNCO_15130, BCPNCO_15125